Shewanella_baltica_S15_bc12__testmultiplegenomes_RAST_fbamodel_SEED_model (TheMEMOLab/SalmonMicrobialGenomeAtlas_SMGA): Lysine biosynthesis
Organism: Shewanella baltica
11 reactions and 8 genes.
The model file names no subsystems; reactions are grouped by the subsystem or pathway that their identifiers have in BiGG, VMH, KEGG or MetaCyc, so a group may be only a fragment of its pathway.

reaction | equation | compartment | EC | gene rule | PMID
rxn03012 | L-2-Amino-6-oxopimelate → H2O + H+ + tetrahydrodipicolinate | cytosol_0 | 3.5.99.- | unknown gene | -
Succinyl CoA 2 3 4 5 tetrahydropyridine 2 6 dicarboxylate N succinyltransferase | H2O + Succinyl-CoA + tetrahydrodipicolinate → CoA + N-Succinyl-L-2-amino-6-oxopimelate | cytosol_0 | 2.3.1.117 | Shewanella_baltica_S15_bc12__testmultiplegenomes.RAST.CDS.1469 | -
2,3,4,5-Tetrahydrodipicolinate:NADP+ oxidoreductase | NADP + tetrahydrodipicolinate ⇌ NADPH + H+ + Dihydrodipicolinate | cytosol_0 | 1.3.1.26 | Shewanella_baltica_S15_bc12__testmultiplegenomes.RAST.CDS.997 | -
2,3,4,5-tetrahydrodipicolinate:NADP+ 4-oxidoreductase | H2O + NADP + tetrahydrodipicolinate ⇌ NADPH + H+ + (2S,4S)-4-Hydroxy-2,3,4,5-tetrahydrodipicolinate | cytosol_0 | - | Shewanella_baltica_S15_bc12__testmultiplegenomes.RAST.CDS.997 | -
L-aspartate-4-semialdehyde hydro-lyase [adding pyruvate and cyclizing; (2S,4S)-4-hydroxy-2,3,4,5-tetrahydrodipicolinate-forming] | Pyruvate + L-Aspartate4-semialdehyde ⇌ H2O + H+ + (2S,4S)-4-Hydroxy-2,3,4,5-tetrahydrodipicolinate | cytosol_0 | 4.3.3.7 | Shewanella_baltica_S15_bc12__testmultiplegenomes.RAST.CDS.2664 | -
2,3,4,5-tetrahydrodipicolinate:NAD+ 4-oxidoreductase | H2O + NAD + tetrahydrodipicolinate ⇌ NADH + H+ + (2S,4S)-4-Hydroxy-2,3,4,5-tetrahydrodipicolinate | cytosol_0 | 1.17.1.8 | Shewanella_baltica_S15_bc12__testmultiplegenomes.RAST.CDS.997 | -
N-Succinyl-LL-2,6-diaminoheptanedioate amidohydrolase | H2O + N-Succinyl-L-2,6-diaminopimelate ⇌ Succinate + LL-2,6-Diaminopimelate | cytosol_0 | 3.5.1.18 | Shewanella_baltica_S15_bc12__testmultiplegenomes.RAST.CDS.2455 | -
LL-2,6-Diaminoheptanedioate 2-epimerase | LL-2,6-Diaminopimelate ⇌ meso-2,6-Diaminopimelate | cytosol_0 | 5.1.1.7 | Shewanella_baltica_S15_bc12__testmultiplegenomes.RAST.CDS.385 | -
UDP N acetylmuramoyl L alanyl D glutamate L meso 2 6 diaminoheptanedioate gamma ligase ADP forming | ATP + meso-2,6-Diaminopimelate + UDP-N-acetylmuramoyl-L-alanyl-D-glutamate → ADP + Phosphate + H+ + UDP-N-acetylmuramoyl-L-alanyl-D-gamma-glutamyl-meso-2-6-diaminopimelate | cytosol_0 | 6.3.2.13 | Shewanella_baltica_S15_bc12__testmultiplegenomes.RAST.CDS.4223 | -
UDP N acetylmuramoyl L alanyl D glutamyl meso 2 6 diaminoheptanedioate D alanyl D alanine ligaseADP forming | ATP + Ala-Ala + UDP-N-acetylmuramoyl-L-alanyl-D-gamma-glutamyl-meso-2-6-diaminopimelate → ADP + Phosphate + H+ + UDP-N-acetylmuramoyl-L-alanyl-D-glutamyl-6-carboxy-L-lysyl-D-alanyl- D-alanine | cytosol_0 | 6.3.2.10, 6.3.2.15 | Shewanella_baltica_S15_bc12__testmultiplegenomes.RAST.CDS.4222 | -
meso 2 6 diaminoheptanedioate carboxy lyase L lysine forming | H+ + meso-2,6-Diaminopimelate → CO2 + L-Lysine | cytosol_0 | 4.1.1.20 | Shewanella_baltica_S15_bc12__testmultiplegenomes.RAST.CDS.384 | -

Genes: Shewanella_baltica_S15_bc12__testmultiplegenomes.RAST.CDS.385, Shewanella_baltica_S15_bc12__testmultiplegenomes.RAST.CDS.4223, Shewanella_baltica_S15_bc12__testmultiplegenomes.RAST.CDS.384, Shewanella_baltica_S15_bc12__testmultiplegenomes.RAST.CDS.4222, Shewanella_baltica_S15_bc12__testmultiplegenomes.RAST.CDS.1469, Shewanella_baltica_S15_bc12__testmultiplegenomes.RAST.CDS.997, Shewanella_baltica_S15_bc12__testmultiplegenomes.RAST.CDS.2455, Shewanella_baltica_S15_bc12__testmultiplegenomes.RAST.CDS.2664